One subsystem of SRR9206479.asm1 (Gibbons-Lab/2021_microbiome_course_data), a genome-scale metabolic model of an organism or community that the file does not name: 3 reactions and 1 gene.
The model file names no subsystems; reactions are grouped by the subsystem or pathway that their identifiers have in BiGG, VMH, KEGG or MetaCyc, so a group may be only a fragment of its pathway.

1. Adenosine 5'-phosphosulfate reductase;, EC 1.8.4.10
   Adenosine 5'-phosphosulfate + Reduced thioredoxin → AMP + 2 H+ + Sulfite + Oxidized thioredoxin  (cytosol)
   Genes: k141_31_36
   KEGG R07176; MetaNetX MNXR95901

2. FMNH2 dependent monooxygenase  pentanesulfonate
   Reduced FMN + O2 + Pentanesulfonate → FMN C17H19N4O9P + H2O + H+ + Pentanal + Sulfite  (cytosol)
   MetaNetX MNXR99493

3. Metanesulfonate reductase  NADPH2, EC 1.8.2.2
   Methanethiol + 3 H2O + 3 NADP+ ⇌ 4 H+ + Methanesulfonate + 3 NADPH  (cytosol)
   MetaNetX MNXR101743

Subsystem: Sulfur metabolism